One subsystem of Path2Models BMID000000141601, a genome-scale metabolic model of Fluviicola taffensis (strain DSM 16823 / RW262 / RW262): 4 reactions and 2 genes.
The model assigns no subsystems; reactions are grouped by the KEGG pathway of their KEGG reaction, so a group may be only a fragment of its pathway. Arrows are two-way because the pipeline did not curate directions.

reaction | equation | compartment | EC | gene rule | PMID
protein N6-(octanoyl)lysine:sulfur sulfurtransferase | 2 5'-deoxyadenosine + 2 L-methionine zwitterion + a [lipoyl-carrier protein] N6-lipoyl-L-lysine <-> 2 S-adenosyl-L-methionine + Protein N6-(octanoyl)lysine + 2 a sulfur acceptor | intracellular | 2.8.1.8 | Fluta_2251 | -
octanoyl-[acp]:protein N6-octanoyltransferase | apoprotein + octanoyl-[acyl-carrier protein] <-> Protein N6-(octanoyl)lysine + holo-[acyl-carrier protein] | intracellular | 2.3.1.181 | Fluta_1980 | -
lipoyl-[acp]:protein N6-lipoyltransferase | holo-[acyl-carrier protein] + a [lipoyl-carrier protein] N6-lipoyl-L-lysine <-> Lipoyl-[acp] + apoprotein | intracellular | 2.3.1.181 | Fluta_1980 | -
octanoyl-[acp]:sulfur sulfurtransferase | 2 5'-deoxyadenosine + 2 L-methionine zwitterion + Lipoyl-[acp] <-> 2 S-adenosyl-L-methionine + 2 a sulfur acceptor + octanoyl-[acyl-carrier protein] | intracellular | 2.8.1.8 | Fluta_2251 | -

Genes: Fluta_2251, Fluta_1980

Subsystem: Lipoic acid metabolism